Lactobacillus paracasei subsp. paracasei Lpp125 (Tjmoutinho/Lactobacillus): Cysteine and methionine metabolism
Organism: Lacticaseibacillus paracasei subsp. paracasei Lpp125
11 reactions and 13 genes.
The model file names no subsystems; reactions are grouped by the subsystem or pathway that their identifiers have in BiGG, VMH, KEGG or MetaCyc, so a group may be only a fragment of its pathway.

- Acetyl-CoA + L-Serine -> CoA + O-Acetyl-L-serine in the cytosol. acetyl-CoA:L-serine O-acetyltransferase (EC 2.3.1.30), encoded by 1256216_._3_._peg_._2958.
- H2S + O-Acetyl-L-serine -> Acetate + L-Cysteine in the cytosol. O3-acetyl-L-serine:hydrogen-sulfide 2-amino-2-carboxyethyltransferase (EC 2.5.1.47, 2.5.1.65), encoded by 1256216_._3_._peg_._1232.
- H2O + L-Cysteine -> NH3 + Pyruvate + H+ + H2S in the cytosol. L-Cysteine hydrogen-sulfide-lyase (deaminating; pyruvate-forming) (EC 4.1.99.1, 4.4.1.1, 4.4.1.28), encoded by 1256216_._3_._peg_._2957 or 1256216_._3_._peg_._1329.
- H2O + 5-Methylthioadenosine <-> Adenine + 5-Methylthio-D-ribose in the cytosol. Methylthioadenosine methylthioribohydrolase (EC 3.2.2.16, 3.2.2.9), encoded by 1256216_._3_._peg_._2031 and 1256216_._3_._peg_._2031.
- H2O + S-Adenosyl-homocysteine <-> Adenine + S-Ribosylhomocysteine in the cytosol. S-Adenosyl-L-homocysteine homocysteinylribohydrolase (EC 3.2.2.9), encoded by 1256216_._3_._peg_._2031 and 1256216_._3_._peg_._2031.
- NAD + 3-Mercaptolactate <-> NADH + H+ + Mercaptopyruvate in the cytosol. 3-Mercaptolactate:NAD+ oxidoreductase (EC 1.1.1.27), encoded by 1256216_._3_._peg_._1647 or 1256216_._3_._peg_._1765 or 1256216_._3_._peg_._18 or 1256216_._3_._peg_._78.
- H2O + S-Adenosyl-homocysteine <-> Homocysteine + Adenosine in the cytosol. S-Adenosyl-L-homocysteine hydrolase (EC 3.3.1.1), encoded by 1256216_._3_._peg_._694.
- Homocysteine + 5-Methyltetrahydropteroyltri-L-glutamate <-> L-Methionine + Tetrahydropteroyltri-L-glutamate in the cytosol. 5-Methyltetrahydropteroyltri-L-glutamate:L-homocysteine S-methyltransferase (EC 2.1.1.14), encoded by 1256216_._3_._peg_._1144.
- H2O + ATP + L-Methionine -> Phosphate + PPi + S-Adenosyl-L-methionine + H+ in the cytosol. ATP:L-methionine S-adenosyltransferase (EC 2.5.1.6), encoded by 1256216_._3_._peg_._2489.
- Homocysteine + 5-Methyltetrahydrofolate -> L-Methionine + Tetrahydrofolate in the cytosol. 5-Methyltetrahydrofolate:L-homocysteine S-methyltransferase (EC 2.1.1.13), no gene assigned.
- Succinyl-CoA + L-Homoserine -> CoA + O-Succinyl-L-homoserine in the cytosol. Succinyl-CoA:L-homoserine O-succinyltransferase (EC 2.3.1.46), encoded by 1256216_._3_._peg_._1231.